AGORA2 Streptococcus sanguinis SK1: Peptide metabolism
Organism: Streptococcus sanguinis SK1
19 reactions and 4 genes.

reaction | equation | compartment | EC | gene rule | PMID
AAEAAH: alpha-Amino-acid-ester aminoacylhydrolase | alpha-Amino acid ester + Water ⇌ alpha-Amino acid + proton + alcohol | cytosol | - | DQM63_RS09625 | -
ALAASP1c: Hydrolysis of L-alanyl-L-aspartate | L-alanyl-L-aspartate + Water ⇌ L-alanine + L-aspartate | cytosol | 3.4.11.23 | (DQM63_RS07230 or A0W71_RS09150) or A0W71_RS07390 | -
ALAGLN1c: Hydrolysis of L-alanyl-L-glutamine | L-alanyl-L-glutamine + Water ⇌ L-alanine + L-glutamine | cytosol | 3.4.11.23 | (DQM63_RS07230 or A0W71_RS09150) or A0W71_RS07390 | -
ALAGLU1c: Hydrolysis of L-alanyl-L-glutamate | L-alanyl-L-glutamate + Water ⇌ L-alanine + L-glutamate | cytosol | 3.4.11.23 | (DQM63_RS07230 or A0W71_RS09150) or A0W71_RS07390 | -
ALAGLY1c: Hydrolysis of L-alanylglycine | L-alanylglycine + Water ⇌ L-alanine + Glycine | cytosol | 3.4.11.23 | (DQM63_RS07230 or A0W71_RS09150) or A0W71_RS07390 | -
ALAHIS1c: Hydrolysis of L-alanyl-L-histidine | L-alanyl-L-histidine + Water ⇌ L-alanine + L-histidine | cytosol | 3.4.11.23 | (DQM63_RS07230 or A0W71_RS09150) or A0W71_RS07390 | -
ALALEU1c: Hydrolysis of L-alanyl-L-leucine | L-alanyl-L-leucine + Water ⇌ L-alanine + L-leucine | cytosol | 3.4.11.23 | (A0W71_RS09150 or DQM63_RS07230) or A0W71_RS07390 | -
ALATHR1c: Hydrolysis of L-alanyl-L-threonine | L-alanyl-L-threonine + Water ⇌ L-alanine + L-threonine | cytosol | 3.4.11.23 | (DQM63_RS07230 or A0W71_RS09150) or A0W71_RS07390 | -
METALA1c: Hydrolysis of L-methionyl-L-alanine | Water + L-methionyl-L-alanine ⇌ L-alanine + L-methionine | cytosol | 3.4.11.23 | (A0W71_RS09150 or DQM63_RS07230) or A0W71_RS07390 | -
GLYMET1c: Hydrolysis of Glycyl-L-methionine | Glycyl-L-methionine + Water ⇌ Glycine + L-methionine | cytosol | 3.4.11.23 | (A0W71_RS09150 or DQM63_RS07230) or A0W71_RS07390 | -
GLYASN1c: Hydrolysis of Glycyl-L-asparagine | Glycyl-L-asparagine + Water ⇌ L-asparagine + Glycine | cytosol | 3.4.11.23 | (A0W71_RS09150 or DQM63_RS07230) or A0W71_RS07390 | -
GLYASP1c: Hydrolysis of Glycyl-L-aspartate | Glycyl-L-aspartate + Water ⇌ L-aspartate + Glycine | cytosol | 3.4.11.23 | (DQM63_RS07230 or A0W71_RS09150) or A0W71_RS07390 | -
GLYGLN1c: Hydrolysis of Glycyl-L-glutamine | Glycyl-L-glutamine + Water ⇌ L-glutamine + Glycine | cytosol | 3.4.11.23 | (DQM63_RS07230 or A0W71_RS09150) or A0W71_RS07390 | -
GLYGLU1c: Hydrolysis of Glycyl-L-glutamate | Glycyl-L-glutamate + Water ⇌ L-glutamate + Glycine | cytosol | 3.4.11.23 | (A0W71_RS09150 or DQM63_RS07230) or A0W71_RS07390 | -
GLYLEUHYDROc: Hydrolysis of Glycylleucine | Glycylleucine + Water ⇌ Glycine + L-leucine | cytosol | 3.4.11.2 | (DQM63_RS07230 or A0W71_RS09150) or A0W71_RS07390 | -
GLYPHEHYc: Hydrolysis of Glycylphenylalanine | Glycylphenylalanine + Water ⇌ Glycine + L-phenylalanine | cytosol | 3.4.11.2 | (A0W71_RS09150 or DQM63_RS07230) or A0W71_RS07390 | -
GLYPROPRO1c: Hydrolysis of Prolylglycine | Glycylproline + Water ⇌ Glycine + L-proline | cytosol | 3.4.13.18 | (DQM63_RS07230 or A0W71_RS09150) or A0W71_RS07390 | -
GLYTYR1c: Hydrolysis of Glycyl-L-tyrosine | Glycyl-L-tyrosine + Water ⇌ Glycine + L-tyrosine | cytosol | 3.4.11.23 | (A0W71_RS09150 or DQM63_RS07230) or A0W71_RS07390 | -
AMPTASEGC: Gly-Cys aminopeptidase | Gly-Cys + Water → L-cysteine + Glycine | cytosol | - | (A0W71_RS09150 or DQM63_RS07230) or A0W71_RS07390 | -

Genes: DQM63_RS09625, DQM63_RS07230, A0W71_RS09150, A0W71_RS07390